One subsystem of filtered-Reactions.tbl (DriesClose/Validation-PaRMMoSaHN), a genome-scale metabolic model of an organism or community that the file does not name: 14 reactions and 4 genes.

1. glycosyl hydrolase family 35 protein, EC 3.2.1.23
   H2O + Lactose-6-phosphate => Phosphate + LACT  (cytosol)
   Genes: (BPNJPA_01150 or BPNJPA_01155 or BPNJPA_01170) and BPNJPA_08375

2. Lactose galactohydrolase, EC 3.2.1.108
   H2O + LACT => D-Glucose + Galactose  (cytosol)
   Genes: (BPNJPA_01150 or BPNJPA_01155 or BPNJPA_01170) and BPNJPA_08375
   KEGG R01100, R06114; MetaNetX MNXR101000

3. Lactose galactohydrolase, EC 3.2.1.108
   H2O + LACT => Galactose + ALPHA-D-GLUCOSE  (cytosol)
   Genes: (BPNJPA_01150 or BPNJPA_01155 or BPNJPA_01170) and BPNJPA_08375

4. beta-D-Galactosyl-1,4-beta-D-glucosylceramide galactohydrolase, EC 3.2.1.23
   H2O + LacCer => beta D-Galactose + Glucocerebroside  (cytosol)
   Genes: (BPNJPA_01150 or BPNJPA_01155 or BPNJPA_01170) and BPNJPA_08375

5. 3-Ketolactose galactohydrolase, EC 3.2.1.23
   H2O + 3-Ketolactose => beta-D-Glucose + 3-Keto-beta-D-galactose  (cytosol)
   Genes: (BPNJPA_01150 or BPNJPA_01155 or BPNJPA_01170) and BPNJPA_08375
   KEGG R04783, R06144; MetaNetX MNXR109113

6. Gal-beta1->3GalNAc-beta1->4Gal-beta1->4Glc-beta1->1'Cer galactohydrolase, EC 3.2.1.23
   H2O + GA1 => Galactose + GA2  (cytosol)
   Genes: (BPNJPA_01150 or BPNJPA_01155 or BPNJPA_01170) and BPNJPA_08375
   KEGG R05112, R05994; MetaNetX MNXR109324

7. glycosyl hydrolase family 35 protein, EC 3.2.1.23
   H2O + GM1 <=> Galactose + GM2  (cytosol)
   Genes: (BPNJPA_01150 or BPNJPA_01155 or BPNJPA_01170) and BPNJPA_08375

8. beta-D-Galactosyl-1,4-beta-D-glucosylceramide galactohydrolase, EC 3.2.1.23
   H2O + LacCer => Galactose + Glucocerebroside  (cytosol)
   Genes: (BPNJPA_01150 or BPNJPA_01155 or BPNJPA_01170) and BPNJPA_08375
   KEGG R03355, R06099; MetaNetX MNXR108115

9. D-Galactosyl-N-acetyl-D-galactosaminyl-(N-acetylneuraminyl)-D- galactosyl-D-glucosylceramide galactohydrolase, EC 3.2.1.23
   H2O + GM1 => Galactose + GM2  (cytosol)
   Genes: (BPNJPA_01150 or BPNJPA_01155 or BPNJPA_01170) and BPNJPA_08375
   KEGG R04633, R06010; MetaNetX MNXR109012

10. R06099, EC 3.2.1.23
   H2O + LacCer => Glucocerebroside + alpha-D-Galactose  (cytosol)
   Genes: (BPNJPA_01150 or BPNJPA_01155 or BPNJPA_01170) and BPNJPA_08375

11. D-Galactosyl-N-acetyl-D-galactosaminyl-(N-acetylneuraminyl)-D- galactosyl-D-glucosylceramide galactohydrolase, EC 3.2.1.23
   H2O + GM1 => beta D-Galactose + GM2  (cytosol)
   Genes: (BPNJPA_01150 or BPNJPA_01155 or BPNJPA_01170) and BPNJPA_08375

12. D-Galactosyl-N-acetyl-D-galactosaminyl-(N-acetylneuraminyl)-D- galactosyl-D-glucosylceramide galactohydrolase, EC 3.2.1.23
   H2O + GM1 => GM2 + alpha-D-Galactose  (cytosol)
   Genes: (BPNJPA_01150 or BPNJPA_01155 or BPNJPA_01170) and BPNJPA_08375

13. Gal-beta1->3GalNAc-beta1->4Gal-beta1->4Glc-beta1->1'Cer galactohydrolase, EC 3.2.1.23
   H2O + GA1 => beta D-Galactose + GA2  (cytosol)
   Genes: (BPNJPA_01150 or BPNJPA_01155 or BPNJPA_01170) and BPNJPA_08375

14. Gal-beta1->3GalNAc-beta1->4Gal-beta1->4Glc-beta1->1'Cer galactohydrolase, EC 3.2.1.23
   H2O + GA1 => GA2 + alpha-D-Galactose  (cytosol)
   Genes: (BPNJPA_01150 or BPNJPA_01155 or BPNJPA_01170) and BPNJPA_08375

Subsystem: MUC-GLYCAN DEG